Pathway: Metabolic pathways - Halomonas sp. SF2003 (part 2 of 8)
KEGG pathway haf01100
Organism: Halomonas sp. SF2003 (Prokaryotes > Bacteria > other Gammaproteobacteria > Halomonas)
The steps and any description are KEGG's general ones. This genome's genes are matched to them by orthology.

De novo purine biosynthesis, PRPP + glutamine => IMP (module M00048, complete in this genome)
Step 1: 5-Phospho-alpha-D-ribose 1-diphosphate + L-Glutamine <=> 5-Phosphoribosylamine. 5-Phosphoribosylamine + Diphosphate + L-Glutamate <=> L-Glutamine + 5-Phospho-alpha-D-ribose 1-diphosphate + H2O (R01072, EC 2.4.2.14). Catalysed by amidophosphoribosyltransferase: C8233_05975.
Step 2: 5-Phosphoribosylamine <=> 5'-Phosphoribosylglycinamide. ATP + 5-Phosphoribosylamine + Glycine <=> ADP + Orthophosphate + 5'-Phosphoribosylglycinamide (R04144, EC 6.3.4.13). Catalysed by phosphoribosylamine---glycine ligase: C8233_09445.
Step 3: 5'-Phosphoribosylglycinamide <=> 5'-Phosphoribosyl-N-formylglycinamide. 10-Formyltetrahydrofolate + 5'-Phosphoribosylglycinamide <=> Tetrahydrofolate + 5'-Phosphoribosyl-N-formylglycinamide (R04325, EC 2.1.2.2). Catalysed by phosphoribosylglycinamide formyltransferase 1: C8233_16970.
Step 4: 5'-Phosphoribosyl-N-formylglycinamide <=> 2-(Formamido)-N1-(5'-phosphoribosyl)acetamidine. ATP + 5'-Phosphoribosyl-N-formylglycinamide + L-Glutamine + H2O <=> ADP + Orthophosphate + 2-(Formamido)-N1-(5'-phosphoribosyl)acetamidine + L-Glutamate (R04463, EC 6.3.5.3). Catalysed by phosphoribosylformylglycinamidine synthase: C8233_13645.
Step 5: 2-(Formamido)-N1-(5'-phosphoribosyl)acetamidine <=> Aminoimidazole ribotide. ATP + 2-(Formamido)-N1-(5'-phosphoribosyl)acetamidine <=> ADP + Orthophosphate + Aminoimidazole ribotide (R04208, EC 6.3.3.1). Catalysed by phosphoribosylformylglycinamidine cyclo-ligase: C8233_16975.
Step 6: Aminoimidazole ribotide <=> 5-Carboxyamino-1-(5-phospho-D-ribosyl)imidazole. ATP + Aminoimidazole ribotide + HCO3- <=> ADP + Orthophosphate + 5-Carboxyamino-1-(5-phospho-D-ribosyl)imidazole (R07404, EC 6.3.4.18). Catalysed by 5-(carboxyamino)imidazole ribonucleotide synthase: C8233_09715.
Step 7: 5-Carboxyamino-1-(5-phospho-D-ribosyl)imidazole <=> 1-(5-Phospho-D-ribosyl)-5-amino-4-imidazolecarboxylate (R07405, EC 5.4.99.18). Catalysed by 5-(carboxyamino)imidazole ribonucleotide mutase: purE (C8233_09710).
Step 8: 1-(5-Phospho-D-ribosyl)-5-amino-4-imidazolecarboxylate <=> 1-(5'-Phosphoribosyl)-5-amino-4-(N-succinocarboxamide)-imidazole. ATP + 1-(5-Phospho-D-ribosyl)-5-amino-4-imidazolecarboxylate + L-Aspartate <=> ADP + Orthophosphate + 1-(5'-Phosphoribosyl)-5-amino-4-(N-succinocarboxamide)-imidazole (R04591, EC 6.3.2.6). Catalysed by phosphoribosylaminoimidazole-succinocarboxamide synthase: C8233_13740.
Step 9: 1-(5'-Phosphoribosyl)-5-amino-4-(N-succinocarboxamide)-imidazole <=> 1-(5'-Phosphoribosyl)-5-amino-4-imidazolecarboxamide. 1-(5'-Phosphoribosyl)-5-amino-4-(N-succinocarboxamide)-imidazole <=> Fumarate + 1-(5'-Phosphoribosyl)-5-amino-4-imidazolecarboxamide (R04559, EC 4.3.2.2). Catalysed by adenylosuccinate lyase: C8233_14970.
Step 10: 1-(5'-Phosphoribosyl)-5-amino-4-imidazolecarboxamide <=> 1-(5'-Phosphoribosyl)-5-formamido-4-imidazolecarboxamide. 10-Formyltetrahydrofolate + 1-(5'-Phosphoribosyl)-5-amino-4-imidazolecarboxamide <=> Tetrahydrofolate + 1-(5'-Phosphoribosyl)-5-formamido-4-imidazolecarboxamide (R04560, EC 2.1.2.3). Catalysed by phosphoribosylaminoimidazolecarboxamide formyltransferase / IMP cyclohydrolase: purH (C8233_07060).
Step 11: 1-(5'-Phosphoribosyl)-5-formamido-4-imidazolecarboxamide <=> IMP. IMP + H2O <=> 1-(5'-Phosphoribosyl)-5-formamido-4-imidazolecarboxamide (R01127, EC 3.5.4.10). Catalysed by phosphoribosylaminoimidazolecarboxamide formyltransferase / IMP cyclohydrolase: purH.

Histidine biosynthesis, PRPP => histidine (module M00026, complete in this genome)
Step 1: 5-Phospho-alpha-D-ribose 1-diphosphate <=> 1-(5-Phospho-D-ribosyl)-ATP. 1-(5-Phospho-D-ribosyl)-ATP + Diphosphate <=> ATP + 5-Phospho-alpha-D-ribose 1-diphosphate (R01071, EC 2.4.2.17). Catalysed by ATP phosphoribosyltransferase: C8233_07580; ATP phosphoribosyltransferase regulatory subunit: C8233_05710.
Step 2: 1-(5-Phospho-D-ribosyl)-ATP <=> Phosphoribosyl-AMP. 1-(5-Phospho-D-ribosyl)-ATP + H2O <=> Phosphoribosyl-AMP + Diphosphate (R04035, EC 3.6.1.31). Catalysed by phosphoribosyl-ATP pyrophosphohydrolase: C8233_13100.
Step 3: Phosphoribosyl-AMP <=> 5-(5-Phospho-D-ribosylaminoformimino)-1-(5-phosphoribosyl)-imidazole-4-carboxamide. Phosphoribosyl-AMP + H2O <=> 5-(5-Phospho-D-ribosylaminoformimino)-1-(5-phosphoribosyl)-imidazole-4-carboxamide (R04037, EC 3.5.4.19). Catalysed by phosphoribosyl-AMP cyclohydrolase: C8233_02240.
Step 4: 5-(5-Phospho-D-ribosylaminoformimino)-1-(5-phosphoribosyl)-imidazole-4-carboxamide <=> N-(5'-Phospho-D-1'-ribulosylformimino)-5-amino-1-(5''-phospho-D-ribosyl)-4-imidazolecarboxamide (R04640, EC 5.3.1.16). Catalysed by phosphoribosylformimino-5-aminoimidazole carboxamide ribotide isomerase: hisA (C8233_10160).
Step 5: N-(5'-Phospho-D-1'-ribulosylformimino)-5-amino-1-(5''-phospho-D-ribosyl)-4-imidazolecarboxamide <=> D-erythro-1-(Imidazol-4-yl)glycerol 3-phosphate. N-(5'-Phospho-D-1'-ribulosylformimino)-5-amino-1-(5''-phospho-D-ribosyl)-4-imidazolecarboxamide + L-Glutamine <=> D-erythro-1-(Imidazol-4-yl)glycerol 3-phosphate + 1-(5'-Phosphoribosyl)-5-amino-4-imidazolecarboxamide + L-Glutamate (R04558, EC 4.3.2.10). Catalysed by imidazole glycerol-phosphate synthase subunit HisF: C8233_10165; imidazole glycerol-phosphate synthase subunit HisH: C8233_10155.
Step 6: D-erythro-1-(Imidazol-4-yl)glycerol 3-phosphate <=> 3-(Imidazol-4-yl)-2-oxopropyl phosphate. D-erythro-1-(Imidazol-4-yl)glycerol 3-phosphate <=> 3-(Imidazol-4-yl)-2-oxopropyl phosphate + H2O (R03457, EC 4.2.1.19). Catalysed by imidazoleglycerol-phosphate dehydratase: C8233_10150.
Step 7: 3-(Imidazol-4-yl)-2-oxopropyl phosphate <=> L-Histidinol phosphate. L-Histidinol phosphate + 2-Oxoglutarate <=> 3-(Imidazol-4-yl)-2-oxopropyl phosphate + L-Glutamate (R03243, EC 2.6.1.9). Catalysed by histidinol-phosphate aminotransferase: C8233_04040, C8233_10220, C8233_10770.
Step 8: L-Histidinol phosphate <=> L-Histidinol. L-Histidinol phosphate + H2O <=> L-Histidinol + Orthophosphate (R03013, EC 3.1.3.15). Catalysed by histidinol-phosphatase: C8233_15065, C8233_15310.
Step 9: L-Histidinol <=> L-Histidinal. L-Histidinol + NAD+ <=> L-Histidinal + NADH + H+ (R03012, EC 1.1.1.23). Catalysed by histidinol dehydrogenase: hisD (C8233_07575).
Step 10: L-Histidinal <=> L-Histidine. L-Histidinal + H2O + NAD+ <=> L-Histidine + NADH + H+ (R01163, EC 1.1.1.23). Catalysed by histidinol dehydrogenase: hisD.

Glycolysis (Embden-Meyerhof pathway), glucose => pyruvate (module M00001, complete in this genome)
Step 1: alpha-D-Glucose <=> alpha-D-Glucose 6-phosphate. ATP + alpha-D-Glucose <=> ADP + alpha-D-Glucose 6-phosphate (R01786, EC 2.7.1.2). Catalysed by glucokinase: glk (C8233_15395).
Step 2: alpha-D-Glucose 6-phosphate <=> D-Fructose 6-phosphate. Reaction R13199 (C8233_05840, C8233_15385), as in step 9 of module M00004.
Step 3: D-Fructose 6-phosphate <=> D-Fructose 1,6-bisphosphate. ATP + D-Fructose 6-phosphate <=> ADP + D-Fructose 1,6-bisphosphate (R00756, EC 2.7.1.11). Catalysed by ATP-dependent phosphofructokinase / diphosphate-dependent phosphofructokinase: C8233_07000.
Step 4: D-Fructose 1,6-bisphosphate <=> Glycerone phosphate + D-Glyceraldehyde 3-phosphate (R01068, EC 4.1.2.13). Catalysed by fructose-bisphosphate aldolase, class II: C8233_11660.
Step 5: Glycerone phosphate <=> D-Glyceraldehyde 3-phosphate. D-Glyceraldehyde 3-phosphate <=> Glycerone phosphate (R01015, EC 5.3.1.1). Catalysed by triosephosphate isomerase (TIM): C8233_10415.
Step 6: D-Glyceraldehyde 3-phosphate <=> 3-Phospho-D-glyceroyl phosphate. D-Glyceraldehyde 3-phosphate + Orthophosphate + NAD+ <=> 3-Phospho-D-glyceroyl phosphate + NADH + H+ (R01061, EC 1.2.1.12). Catalysed by glyceraldehyde 3-phosphate dehydrogenase (phosphorylating): C8233_06800, gap (C8233_15405).
Step 7: 3-Phospho-D-glyceroyl phosphate <=> 3-Phospho-D-glycerate. ATP + 3-Phospho-D-glycerate <=> ADP + 3-Phospho-D-glyceroyl phosphate (R01512, EC 2.7.2.3). Catalysed by phosphoglycerate kinase: pgk (C8233_11665).
Step 8: 3-Phospho-D-glycerate <=> 2-Phospho-D-glycerate. 2-Phospho-D-glycerate <=> 3-Phospho-D-glycerate (R01518, EC 5.4.2.11, 5.4.2.12). Catalysed by 2,3-bisphosphoglycerate-dependent phosphoglycerate mutase: C8233_03450; 2,3-bisphosphoglycerate-independent phosphoglycerate mutase: C8233_10965.
Step 9: 2-Phospho-D-glycerate <=> Phosphoenolpyruvate. 2-Phospho-D-glycerate <=> Phosphoenolpyruvate + H2O (R00658, EC 4.2.1.11). Catalysed by enolase 1/2/3: C8233_13225.
Step 10: Phosphoenolpyruvate <=> Pyruvate. ATP + Pyruvate <=> ADP + Phosphoenolpyruvate (R00200, EC 2.7.1.40). Catalysed by pyruvate kinase: pyk (C8233_06860).

Lysine biosynthesis, succinyl-DAP pathway, aspartate => lysine (module M00016, complete in this genome)
Step 1: L-Aspartate <=> 4-Phospho-L-aspartate. ATP + L-Aspartate <=> ADP + 4-Phospho-L-aspartate (R00480, EC 2.7.2.4). Catalysed by aspartate kinase: C8233_13260.
Step 2: 4-Phospho-L-aspartate <=> L-Aspartate 4-semialdehyde. L-Aspartate 4-semialdehyde + Orthophosphate + NADP+ <=> 4-Phospho-L-aspartate + NADPH + H+ (R02291, EC 1.2.1.11). Catalysed by aspartate-semialdehyde dehydrogenase: asd (C8233_06015).
Step 3: L-Aspartate 4-semialdehyde <=> (2S,4S)-4-Hydroxy-2,3,4,5-tetrahydrodipicolinate. L-Aspartate 4-semialdehyde + Pyruvate <=> (2S,4S)-4-Hydroxy-2,3,4,5-tetrahydrodipicolinate + H2O (R10147, EC 4.3.3.7). Catalysed by 4-hydroxy-tetrahydrodipicolinate synthase: C8233_13725.
Step 4: (2S,4S)-4-Hydroxy-2,3,4,5-tetrahydrodipicolinate <=> 2,3,4,5-Tetrahydrodipicolinate. 2,3,4,5-Tetrahydrodipicolinate + NAD+ + H2O <=> (2S,4S)-4-Hydroxy-2,3,4,5-tetrahydrodipicolinate + NADH + H+ (R04198, EC 1.17.1.8). Catalysed by 4-hydroxy-tetrahydrodipicolinate reductase: C8233_10465. Alternatively: 2,3,4,5-Tetrahydrodipicolinate + NADP+ + H2O <=> (2S,4S)-4-Hydroxy-2,3,4,5-tetrahydrodipicolinate + NADPH + H+ (R04199, EC 1.17.1.8). Catalysed by 4-hydroxy-tetrahydrodipicolinate reductase: C8233_10465.
Step 5: 2,3,4,5-Tetrahydrodipicolinate <=> N-Succinyl-2-L-amino-6-oxoheptanedioate. Succinyl-CoA + 2,3,4,5-Tetrahydrodipicolinate + H2O <=> CoA + N-Succinyl-2-L-amino-6-oxoheptanedioate (R04365, EC 2.3.1.117). Catalysed by 2,3,4,5-tetrahydropyridine-2,6-dicarboxylate N-succinyltransferase: dapD (C8233_12900).
Step 6: N-Succinyl-2-L-amino-6-oxoheptanedioate <=> N-Succinyl-LL-2,6-diaminoheptanedioate. N-Succinyl-LL-2,6-diaminoheptanedioate + 2-Oxoglutarate <=> N-Succinyl-2-L-amino-6-oxoheptanedioate + L-Glutamate (R04475, EC 2.6.1.17). Catalysed by N-succinyldiaminopimelate aminotransferase: dapC (C8233_12910).
Step 7: N-Succinyl-LL-2,6-diaminoheptanedioate <=> LL-2,6-Diaminoheptanedioate. N-Succinyl-LL-2,6-diaminoheptanedioate + H2O <=> Succinate + LL-2,6-Diaminoheptanedioate (R02734, EC 3.5.1.18). Catalysed by succinyl-diaminopimelate desuccinylase: C8233_12895.
Step 8: LL-2,6-Diaminoheptanedioate <=> meso-2,6-Diaminoheptanedioate (R02735, EC 5.1.1.7). Catalysed by diaminopimelate epimerase: C8233_10590.
Step 9: meso-2,6-Diaminoheptanedioate <=> L-Lysine. meso-2,6-Diaminoheptanedioate <=> L-Lysine + CO2 (R00451, EC 4.1.1.20). Catalysed by diaminopimelate decarboxylase: lysA (C8233_10585).

Heme biosynthesis, plants and bacteria, glutamate => heme (module M00121, complete in this genome)
Step 1: L-Glutamate <=> L-Glutamyl-tRNA(Glu). tRNA(Glu) + L-Glutamate + ATP <=> L-Glutamyl-tRNA(Glu) + Diphosphate + AMP (R05578, EC 6.1.1.17). Catalysed by glutamyl-tRNA synthetase: C8233_08590.
Step 2: L-Glutamyl-tRNA(Glu) <=> (S)-4-Amino-5-oxopentanoate. L-Glutamyl-tRNA(Glu) + NADPH + H+ <=> (S)-4-Amino-5-oxopentanoate + tRNA(Glu) + NADP+ (R04109, EC 1.2.1.70). Catalysed by glutamyl-tRNA reductase: C8233_07830.
Step 3: (S)-4-Amino-5-oxopentanoate <=> 5-Aminolevulinate. 5-Aminolevulinate <=> (S)-4-Amino-5-oxopentanoate (R02272, EC 5.4.3.8). Catalysed by glutamate-1-semialdehyde 2,1-aminomutase: hemL (C8233_11235).
Step 4: 5-Aminolevulinate <=> Porphobilinogen. 2 5-Aminolevulinate <=> Porphobilinogen + 2 H2O (R00036, EC 4.2.1.24). Catalysed by porphobilinogen synthase: C8233_13070.
Step 5: Porphobilinogen <=> Hydroxymethylbilane. 4 Porphobilinogen + H2O <=> Hydroxymethylbilane + 4 Ammonia (R00084, EC 2.5.1.61). Catalysed by hydroxymethylbilane synthase: C8233_10570.
Step 6: Hydroxymethylbilane <=> Uroporphyrinogen III. Hydroxymethylbilane <=> Uroporphyrinogen III + H2O (R03165, EC 4.2.1.75). Catalysed by uroporphyrinogen-III synthase: C8233_10565.
Step 7: Uroporphyrinogen III <=> Coproporphyrinogen III. Uroporphyrinogen III <=> Coproporphyrinogen III + 4 CO2 (R03197, EC 4.1.1.37). Catalysed by uroporphyrinogen decarboxylase: C8233_10865.
Step 8: Coproporphyrinogen III <=> Protoporphyrinogen IX. Coproporphyrinogen III + Oxygen <=> Protoporphyrinogen IX + 2 CO2 + 2 H2O (R03220, EC 1.3.3.3). Catalysed by coproporphyrinogen III oxidase: C8233_13965.
Step 9: Protoporphyrinogen IX <=> Protoporphyrin. Protoporphyrinogen IX + 3 Acceptor <=> Protoporphyrin + 3 Reduced acceptor (R12605, EC 1.3.99.-). Catalysed by protoporphyrinogen IX oxidase: hemJ (C8233_11245).
Step 10: Protoporphyrin <=> Heme. Protoporphyrin + Fe2+ <=> Heme + 2 H+ (R00310, EC 4.98.1.1). Catalysed by protoporphyrin/coproporphyrin ferrochelatase: C8233_09500.

Pimeloyl-ACP biosynthesis, BioC-BioH pathway, malonyl-ACP => pimeloyl-ACP (module M00572, complete in this genome)
Step 1: Malonyl-[acyl-carrier protein] <=> Malonyl-[acp] methyl ester. S-Adenosyl-L-methionine + Malonyl-[acyl-carrier protein] <=> S-Adenosyl-L-homocysteine + Malonyl-[acp] methyl ester (R09543, EC 2.1.1.197). Catalysed by malonyl-CoA O-methyltransferase: C8233_07130.
Step 2: Malonyl-[acp] methyl ester <=> 3-Ketoglutaryl-[acp] methyl ester. Malonyl-[acp] methyl ester + Malonyl-[acyl-carrier protein] <=> 3-Ketoglutaryl-[acp] methyl ester + CO2 + Acyl-carrier protein (R10115, EC 2.3.1.179, 2.3.1.41). Catalysed by 3-oxoacyl-[acyl-carrier-protein] synthase I: C8233_12090, C8233_15120; 3-oxoacyl-[acyl-carrier-protein] synthase II: fabF, C8233_15105.
Step 3: 3-Ketoglutaryl-[acp] methyl ester <=> 3-Hydroxyglutaryl-[acp] methyl ester. 3-Ketoglutaryl-[acp] methyl ester + NADPH + H+ <=> 3-Hydroxyglutaryl-[acp] methyl ester + NADP+ (R10116, EC 1.1.1.100). Catalysed by 3-oxoacyl-[acyl-carrier protein] reductase: C8233_00400, C8233_00685, fabG, C8233_06880, C8233_15110, C8233_15275.
Step 4: 3-Hydroxyglutaryl-[acp] methyl ester <=> Enoylglutaryl-[acp] methyl ester. 3-Hydroxyglutaryl-[acp] methyl ester <=> Enoylglutaryl-[acp] methyl ester + H2O (R10117, EC 4.2.1.59). Catalysed by 3-hydroxyacyl-[acyl-carrier-protein] dehydratase: fabZ.
Step 5: Enoylglutaryl-[acp] methyl ester <=> Glutaryl-[acp] methyl ester. Enoylglutaryl-[acp] methyl ester + NADPH + H+ <=> Glutaryl-[acp] methyl ester + NADP+ (R10118, EC 1.3.1.10). Catalysed by enoyl-[acyl-carrier protein] reductase I: C8233_00775.
Step 6: Glutaryl-[acp] methyl ester <=> 3-Ketopimeloyl-[acp] methyl ester. Glutaryl-[acp] methyl ester + Malonyl-[acyl-carrier protein] <=> 3-Ketopimeloyl-[acp] methyl ester + CO2 + Acyl-carrier protein (R10119, EC 2.3.1.179, 2.3.1.41). Catalysed by 3-oxoacyl-[acyl-carrier-protein] synthase I: C8233_12090, C8233_15120; 3-oxoacyl-[acyl-carrier-protein] synthase II: fabF, C8233_15105.
Step 7: 3-Ketopimeloyl-[acp] methyl ester <=> 3-Hydroxypimeloyl-[acp] methyl ester. 3-Ketopimeloyl-[acp] methyl ester + NADPH + H+ <=> 3-Hydroxypimeloyl-[acp] methyl ester + NADP+ (R10120, EC 1.1.1.100). Catalysed by 3-oxoacyl-[acyl-carrier protein] reductase: C8233_00400, C8233_00685, fabG, C8233_06880, C8233_15110, C8233_15275.
Step 8: 3-Hydroxypimeloyl-[acp] methyl ester <=> Enoylpimeloyl-[acp] methyl ester. 3-Hydroxypimeloyl-[acp] methyl ester <=> Enoylpimeloyl-[acp] methyl ester + H2O (R10121, EC 4.2.1.59). Catalysed by 3-hydroxyacyl-[acyl-carrier-protein] dehydratase: fabZ.
Step 9: Enoylpimeloyl-[acp] methyl ester <=> Pimeloyl-[acyl-carrier protein] methyl ester. Enoylpimeloyl-[acp] methyl ester + NADPH + H+ <=> Pimeloyl-[acyl-carrier protein] methyl ester + NADP+ (R10122, EC 1.3.1.10). Catalysed by enoyl-[acyl-carrier protein] reductase I: C8233_00775.
Step 10: Pimeloyl-[acyl-carrier protein] methyl ester <=> Pimeloyl-[acyl-carrier protein]. Pimeloyl-[acyl-carrier protein] methyl ester + H2O <=> Pimeloyl-[acyl-carrier protein] + Methanol (R09725, EC 3.1.1.85). Catalysed by pimeloyl-[acyl-carrier protein] methyl ester esterase: C8233_07125.

Riboflavin biosynthesis, plants and bacteria, GTP => riboflavin/FMN/FAD (module M00125, complete in this genome)
Step 1: GTP <=> 2,5-Diamino-6-(5-phospho-D-ribosylamino)pyrimidin-4(3H)-one. GTP + 4 H2O <=> Formate + 2,5-Diamino-6-(5-phospho-D-ribosylamino)pyrimidin-4(3H)-one + 2 Orthophosphate (R00425, EC 3.5.4.25). Catalysed by GTP cyclohydrolase II: ribA (C8233_10870); 3,4-dihydroxy 2-butanone 4-phosphate synthase / GTP cyclohydrolase II: ribB (C8233_15705).
Step 2: 2,5-Diamino-6-(5-phospho-D-ribosylamino)pyrimidin-4(3H)-one <=> 5-Amino-6-(5'-phosphoribosylamino)uracil. 2,5-Diamino-6-(5-phospho-D-ribosylamino)pyrimidin-4(3H)-one + H2O <=> 5-Amino-6-(5'-phosphoribosylamino)uracil + Ammonia (R03459, EC 3.5.4.26). Catalysed by diaminohydroxyphosphoribosylaminopyrimidine deaminase / 5-amino-6-(5-phosphoribosylamino)uracil reductase: ribD (C8233_15700).
Step 3: 5-Amino-6-(5'-phosphoribosylamino)uracil <=> 5-Amino-6-(5'-phospho-D-ribitylamino)uracil. 5-Amino-6-(5'-phospho-D-ribitylamino)uracil + NADP+ <=> 5-Amino-6-(5'-phosphoribosylamino)uracil + NADPH + H+ (R03458, EC 1.1.1.193). Catalysed by diaminohydroxyphosphoribosylaminopyrimidine deaminase / 5-amino-6-(5-phosphoribosylamino)uracil reductase: ribD.
Step 4: 5-Amino-6-(5'-phospho-D-ribitylamino)uracil <=> 5-Amino-6-(1-D-ribitylamino)uracil. 5-Amino-6-(5'-phospho-D-ribitylamino)uracil + H2O <=> 5-Amino-6-(1-D-ribitylamino)uracil + Orthophosphate (R07280, EC 3.1.3.104). Catalysed by FMN hydrolase / 5-amino-6-(5-phospho-D-ribitylamino)uracil phosphatase: C8233_10605.
Step 5: New starting compound: D-Ribulose 5-phosphate <=> L-3,4-Dihydroxybutan-2-one 4-phosphate. D-Ribulose 5-phosphate <=> L-3,4-Dihydroxybutan-2-one 4-phosphate + Formate (R07281, EC 4.1.99.12). Catalysed by 3,4-dihydroxy 2-butanone 4-phosphate synthase / GTP cyclohydrolase II: ribB.
Step 6: 5-Amino-6-(1-D-ribitylamino)uracil + L-3,4-Dihydroxybutan-2-one 4-phosphate <=> 6,7-Dimethyl-8-(D-ribityl)lumazine. 5-Amino-6-(1-D-ribitylamino)uracil + L-3,4-Dihydroxybutan-2-one 4-phosphate <=> 6,7-Dimethyl-8-(D-ribityl)lumazine + 2 H2O + Orthophosphate (R04457, EC 2.5.1.78). Catalysed by 6,7-dimethyl-8-ribityllumazine synthase: C8233_15710.
Step 7: 6,7-Dimethyl-8-(D-ribityl)lumazine <=> Riboflavin. 2 6,7-Dimethyl-8-(D-ribityl)lumazine <=> Riboflavin + 5-Amino-6-(1-D-ribitylamino)uracil (R00066, EC 2.5.1.9). Catalysed by riboflavin synthase: C8233_16655.
Step 8: Riboflavin <=> FMN. ATP + Riboflavin <=> ADP + FMN (R00549, EC 2.7.1.26). Catalysed by riboflavin kinase / FMN adenylyltransferase: C8233_12225.
Step 9: FMN <=> FAD. ATP + FMN <=> Diphosphate + FAD (R00161, EC 2.7.7.2). Catalysed by riboflavin kinase / FMN adenylyltransferase: C8233_12225.

Leucine degradation, leucine => acetoacetate + acetyl-CoA (module M00036, complete in this genome)
Step 1: L-Leucine <=> 4-Methyl-2-oxopentanoate. L-Leucine + 2-Oxoglutarate <=> 4-Methyl-2-oxopentanoate + L-Glutamate (R01090, EC 2.6.1.42). Catalysed by branched-chain amino acid aminotransferase: C8233_09760.
Step 2: 4-Methyl-2-oxopentanoate + Enzyme N6-(lipoyl)lysine => [Dihydrolipoyllysine-residue (2-methylpropanoyl)transferase] S-(3-methylbutanoyl)dihydrolipoyllysine. 4-Methyl-2-oxopentanoate + Thiamin diphosphate <=> 3-Methyl-1-hydroxybutyl-ThPP + CO2 (R07601, EC 1.2.4.4). Catalysed by 2-oxoisovalerate dehydrogenase E1 component subunit alpha: C8233_02545; 2-oxoisovalerate dehydrogenase E1 component subunit beta: C8233_02540. Then: 3-Methyl-1-hydroxybutyl-ThPP + Enzyme N6-(lipoyl)lysine <=> [Dihydrolipoyllysine-residue (2-methylpropanoyl)transferase] S-(3-methylbutanoyl)dihydrolipoyllysine + Thiamin diphosphate (R07602, EC 1.2.4.4). Catalysed by 2-oxoisovalerate dehydrogenase E1 component subunit alpha: C8233_02545; 2-oxoisovalerate dehydrogenase E1 component subunit beta: C8233_02540.
Step 3: [Dihydrolipoyllysine-residue (2-methylpropanoyl)transferase] S-(3-methylbutanoyl)dihydrolipoyllysine <=> 3-Methylbutanoyl-CoA + Enzyme N6-(dihydrolipoyl)lysine. 3-Methylbutanoyl-CoA + Enzyme N6-(dihydrolipoyl)lysine <=> CoA + [Dihydrolipoyllysine-residue (2-methylpropanoyl)transferase] S-(3-methylbutanoyl)dihydrolipoyllysine (R04097, EC 2.3.1.168). Catalysed by 2-oxoisovalerate dehydrogenase E2 component (dihydrolipoyl transacylase): C8233_02535.
Step 4: Enzyme N6-(dihydrolipoyl)lysine <=> Enzyme N6-(lipoyl)lysine. Reaction R07618 (C8233_05285, lpdA), as in step 6 of module M00009.
Step 5: From the product of step 3: 3-Methylbutanoyl-CoA <=> 3-Methylcrotonyl-CoA. 3-Methylbutanoyl-CoA + FAD <=> 3-Methylcrotonyl-CoA + FADH2 (R04095, EC 1.3.8.4). Catalysed by isovaleryl-CoA dehydrogenase: C8233_16055.
Step 6: 3-Methylcrotonyl-CoA <=> 3-Methylglutaconyl-CoA. ATP + 3-Methylcrotonyl-CoA + HCO3- <=> ADP + Orthophosphate + 3-Methylglutaconyl-CoA (R04138, EC 6.4.1.4). Catalysed by 3-methylcrotonyl-CoA carboxylase alpha subunit: C8233_16040; 3-methylcrotonyl-CoA carboxylase beta subunit: C8233_16050.
Step 7: 3-Methylglutaconyl-CoA <=> (S)-3-Hydroxy-3-methylglutaryl-CoA. (S)-3-Hydroxy-3-methylglutaryl-CoA <=> 3-Methylglutaconyl-CoA + H2O (R02085, EC 4.2.1.18). Catalysed by methylglutaconyl-CoA hydratase: C8233_16045.
Step 8: (S)-3-Hydroxy-3-methylglutaryl-CoA <=> Acetoacetate. (S)-3-Hydroxy-3-methylglutaryl-CoA <=> Acetyl-CoA + Acetoacetate (R01360, EC 4.1.3.4). Catalysed by hydroxymethylglutaryl-CoA lyase: C8233_16035.

Ubiquinone biosynthesis, prokaryotes, chorismate (+ polyprenyl-PP) => ubiquinol (module M00117, complete in this genome)
Step 1: Chorismate <=> 4-Hydroxybenzoate. 4-Hydroxybenzoate + Pyruvate <=> Chorismate (R01302, EC 4.1.3.40). Catalysed by chorismate lyase: C8233_11450.
Step 2: 4-Hydroxybenzoate + all-trans-Polyprenyl diphosphate <=> 4-Hydroxy-3-polyprenylbenzoate. all-trans-Polyprenyl diphosphate + 4-Hydroxybenzoate <=> 4-Hydroxy-3-polyprenylbenzoate + Diphosphate (R05000, EC 2.5.1.39). Catalysed by 4-hydroxybenzoate polyprenyltransferase: ubiA (C8233_11445).
Step 3: 4-Hydroxy-3-polyprenylbenzoate <=> 2-Polyprenylphenol. 2-Polyprenylphenol + CO2 <=> 4-Hydroxy-3-polyprenylbenzoate (R04985, EC 4.1.1.98). Catalysed by 4-hydroxy-3-polyprenylbenzoate decarboxylase: C8233_13030; flavin prenyltransferase: C8233_06990.
Step 4: 2-Polyprenylphenol <=> 2-Polyprenyl-6-hydroxyphenol. 2-Polyprenylphenol + NADPH + H+ + Oxygen <=> 2-Polyprenyl-6-hydroxyphenol + NADP+ + H2O (R08768, EC 1.14.13.240). Catalysed by 2-polyprenylphenol 6-hydroxylase: C8233_10980.
Step 5: 2-Polyprenyl-6-hydroxyphenol <=> 2-Polyprenyl-6-methoxyphenol. 2-Polyprenyl-6-hydroxyphenol + S-Adenosyl-L-methionine <=> 2-Polyprenyl-6-methoxyphenol + S-Adenosyl-L-homocysteine (R08769, EC 2.1.1.222). Catalysed by 2-polyprenyl-6-hydroxyphenyl methylase / 3-demethylubiquinone-9 3-methyltransferase: C8233_02415.
Step 6: 2-Polyprenyl-6-methoxyphenol <=> 2-Methoxy-6-all-trans-polyprenyl-1,4-benzoquinol. 2-Polyprenyl-6-methoxyphenol + Oxygen <=> 2-Methoxy-6-all-trans-polyprenyl-1,4-benzoquinol + H2O (R12658, EC 1.14.13.-). Catalysed by 2-octaprenyl-6-methoxyphenol hydroxylase: C8233_10985.
Step 7: 2-Methoxy-6-all-trans-polyprenyl-1,4-benzoquinol <=> 5-Methoxy-2-methyl-3-(all-trans-polyprenyl)benzene-1,4-diol. S-Adenosyl-L-methionine + 2-Methoxy-6-all-trans-polyprenyl-1,4-benzoquinol <=> S-Adenosyl-L-homocysteine + 5-Methoxy-2-methyl-3-(all-trans-polyprenyl)benzene-1,4-diol (R09737, EC 2.1.1.201). Catalysed by demethylmenaquinone methyltransferase / 2-methoxy-6-polyprenyl-1,4-benzoquinol methylase: C8233_13115.
Step 8: 5-Methoxy-2-methyl-3-(all-trans-polyprenyl)benzene-1,4-diol <=> 3-Demethylubiquinol. 5-Methoxy-2-methyl-3-(all-trans-polyprenyl)benzene-1,4-diol + Reduced acceptor + Oxygen <=> 3-Demethylubiquinol + Acceptor + H2O (R12067, EC 1.14.99.60). Catalysed by 3-demethoxyubiquinol 3-hydroxylase: C8233_09420.
Step 9: 3-Demethylubiquinol <=> Ubiquinol. S-Adenosyl-L-methionine + 3-Demethylubiquinol <=> S-Adenosyl-L-homocysteine + Ubiquinol (R12657, EC 2.1.1.64). Catalysed by 2-polyprenyl-6-hydroxyphenyl methylase / 3-demethylubiquinone-9 3-methyltransferase: C8233_02415.

Methylcitrate cycle (module M00982, complete in this genome)
Step 1: Oxaloacetate + Propanoyl-CoA <=> 2-Methylcitrate. 2-Methylcitrate + CoA <=> Propanoyl-CoA + Oxaloacetate + H2O (R00931, EC 2.3.3.5). Catalysed by 2-methylcitrate synthase: C8233_08265.
Step 2: 2-Methylcitrate <=> 2-Methyl-trans-aconitate. 2-Methylcitrate <=> 2-Methyl-trans-aconitate + H2O (R11263, EC 4.2.1.117). Catalysed by 2-methylcitrate dehydratase (2-methyl-trans-aconitate forming): acnD (C8233_08260).
Step 3: 2-Methyl-trans-aconitate <=> (Z)-But-2-ene-1,2,3-tricarboxylate (R11264, EC 5.3.3.-). Catalysed by 2-methylaconitate isomerase: prpF (C8233_08255).
Alternative to steps 2-3: 2-Methylcitrate <=> (Z)-But-2-ene-1,2,3-tricarboxylate. 2-Methylcitrate <=> (Z)-But-2-ene-1,2,3-tricarboxylate + H2O (R04424, EC 4.2.1.79). Catalysed by 2-methylcitrate dehydratase: prpD (C8233_08250).
Step 4: (Z)-But-2-ene-1,2,3-tricarboxylate <=> (2S,3R)-3-Hydroxybutane-1,2,3-tricarboxylate. (2S,3R)-3-Hydroxybutane-1,2,3-tricarboxylate <=> (Z)-But-2-ene-1,2,3-tricarboxylate + H2O (R04425, EC 4.2.1.99). Catalysed by aconitate hydratase 2 / 2-methylisocitrate dehydratase: acnB; aconitate hydratase A / 2-methylisocitrate dehydratase: acnA.
Step 5: (2S,3R)-3-Hydroxybutane-1,2,3-tricarboxylate <=> Succinate. (2S,3R)-3-Hydroxybutane-1,2,3-tricarboxylate <=> Pyruvate + Succinate (R00409, EC 4.1.3.30). Catalysed by isocitrate/methylisocitrate lyase: C8233_14950; methylisocitrate lyase: C8233_08270.
Step 6: Succinate <=> Fumarate. Reaction R02164 (C8233_08555, sdhB, sdhC, sdhD), as in step 8 of module M00009.
Step 7: Fumarate <=> (S)-Malate. Reaction R01082 (C8233_01280, aspA), as in step 9 of module M00009.
Step 8: (S)-Malate <=> Oxaloacetate. Reaction R00361 (C8233_15305), as in step 10 of module M00009.

Deoxyribonucleotide biosynthesis, ADP/GDP/CDP/UDP => dATP/dGTP/dCTP/dUTP (module M00053, complete in this genome)
Step 1: ADP <=> dADP. dADP + Thioredoxin disulfide + H2O <=> Thioredoxin + ADP (R02017, EC 1.17.4.1). Catalysed by ribonucleoside-diphosphate reductase alpha chain: C8233_09365; ribonucleoside-diphosphate reductase beta chain: C8233_09370.
Step 2: dADP <=> dATP. ATP + dADP <=> ADP + dATP (R01137, EC 2.7.4.6). Catalysed by nucleoside-diphosphate kinase: C8233_14050.
Step 3: New starting compound: GDP <=> dGDP. dGDP + Thioredoxin disulfide + H2O <=> GDP + Thioredoxin (R02019, EC 1.17.4.1). Catalysed by ribonucleoside-diphosphate reductase alpha chain: C8233_09365; ribonucleoside-diphosphate reductase beta chain: C8233_09370.
Step 4: dGDP <=> dGTP. ATP + dGDP <=> ADP + dGTP (R01857, EC 2.7.4.6). Catalysed by nucleoside-diphosphate kinase: C8233_14050.
Step 5: New starting compound: CDP <=> dCDP. dCDP + Thioredoxin disulfide + H2O <=> Thioredoxin + CDP (R02024, EC 1.17.4.1). Catalysed by ribonucleoside-diphosphate reductase alpha chain: C8233_09365; ribonucleoside-diphosphate reductase beta chain: C8233_09370.
Step 6: dCDP <=> dCTP. ATP + dCDP <=> ADP + dCTP (R02326, EC 2.7.4.6). Catalysed by nucleoside-diphosphate kinase: C8233_14050.
Step 7: New starting compound: UDP <=> dUDP. dUDP + Thioredoxin disulfide + H2O <=> Thioredoxin + UDP (R02018, EC 1.17.4.1). Catalysed by ribonucleoside-diphosphate reductase alpha chain: C8233_09365; ribonucleoside-diphosphate reductase beta chain: C8233_09370.
Step 8: dUDP <=> dUTP. ATP + dUDP <=> ADP + dUTP (R02331, EC 2.7.4.6). Catalysed by nucleoside-diphosphate kinase: C8233_14050.

Betaine degradation, bacteria, betaine => pyruvate (module M00975, complete in this genome)
Step 1: Betaine <=> N,N-Dimethylglycine. Betaine + NADH + H+ + Oxygen <=> N,N-Dimethylglycine + NAD+ + Formaldehyde + H2O (R13016, EC 1.14.13.251). Catalysed by glycine betaine monooxygenase A: C8233_08885; glycine betaine monooxygenase B: C8233_08880.
Step 2: N,N-Dimethylglycine <=> Sarcosine. N,N-Dimethylglycine + Tetrahydrofolate + Electron-transferring flavoprotein <=> Sarcosine + 5,10-Methylenetetrahydrofolate + Reduced electron-transferring flavoprotein (R01565, EC 1.5.8.4). Catalysed by dimethylglycine dehydrogenase: C8233_04785. Alternatively: N,N-Dimethylglycine + 2 Oxidized ferredoxin + H2O <=> Sarcosine + Formaldehyde + 2 Reduced ferredoxin + 2 H+ (R13028, EC 1.5.7.3). Catalysed by N,N-dimethylglycine/sarcosine dehydrogenase: C8233_08970; N,N-dimethylglycine/sarcosine dehydrogenase ferredoxin subunit: C8233_08965; N,N-dimethylglycine/sarcosine catabolism electron transfer flavoprotein subunit alpha: C8233_08960; N,N-dimethylglycine/sarcosine catabolism electron transfer flavoprotein subunit beta: C8233_08955.
Step 3: Sarcosine <=> Glycine. Sarcosine + H2O + Oxygen <=> Glycine + Formaldehyde + Hydrogen peroxide (R00610, EC 1.5.3.1). Catalysed by sarcosine oxidase, subunit alpha: C8233_03640, C8233_08850; sarcosine oxidase, subunit beta: C8233_03630, C8233_08860; sarcosine oxidase, subunit delta: C8233_03635, C8233_08855; sarcosine oxidase, subunit gamma: C8233_03645, C8233_08845. Alternatively: Sarcosine + Tetrahydrofolate + Oxygen <=> Glycine + 5,10-Methylenetetrahydrofolate + Hydrogen peroxide (R12967, EC 1.5.3.24). Catalysed by sarcosine oxidase, subunit alpha: C8233_03640, C8233_08850; sarcosine oxidase, subunit beta: C8233_03630, C8233_08860; sarcosine oxidase, subunit delta: C8233_03635, C8233_08855; sarcosine oxidase, subunit gamma: C8233_03645, C8233_08845. Alternatively: Sarcosine + 2 Oxidized ferredoxin + H2O <=> Glycine + Formaldehyde + 2 Reduced ferredoxin + 2 H+ (R13029, EC 1.5.7.3). Catalysed by N,N-dimethylglycine/sarcosine dehydrogenase: C8233_08970; N,N-dimethylglycine/sarcosine dehydrogenase ferredoxin subunit: C8233_08965; N,N-dimethylglycine/sarcosine catabolism electron transfer flavoprotein subunit alpha: C8233_08960; N,N-dimethylglycine/sarcosine catabolism electron transfer flavoprotein subunit beta: C8233_08955.
Step 4: Glycine <=> L-Serine. 5,10-Methylenetetrahydrofolate + Glycine + H2O <=> Tetrahydrofolate + L-Serine (R00945, EC 2.1.2.1). Catalysed by glycine hydroxymethyltransferase: glyA (C8233_08865), glyA (C8233_15645).
Step 5: L-Serine <=> Pyruvate. L-Serine <=> Pyruvate + Ammonia (R00220, EC 4.3.1.17, 4.3.1.19). Catalysed by L-serine dehydratase: C8233_13550; threonine dehydratase: ilvA (C8233_11015), eutB (C8233_15055).

Shikimate pathway, phosphoenolpyruvate + erythrose-4P => chorismate (module M00022, complete in this genome)
Step 1: Phosphoenolpyruvate + D-Erythrose 4-phosphate <=> 2-Dehydro-3-deoxy-D-arabino-heptonate 7-phosphate. Phosphoenolpyruvate + D-Erythrose 4-phosphate + H2O <=> 2-Dehydro-3-deoxy-D-arabino-heptonate 7-phosphate + Orthophosphate (R01826, EC 2.5.1.54). Catalysed by 3-deoxy-7-phosphoheptulonate synthase: C8233_06495, C8233_13055.
Step 2: 2-Dehydro-3-deoxy-D-arabino-heptonate 7-phosphate <=> 3-Dehydroquinate. 2-Dehydro-3-deoxy-D-arabino-heptonate 7-phosphate <=> 3-Dehydroquinate + Orthophosphate (R03083, EC 4.2.3.4). Catalysed by 3-dehydroquinate synthase: C8233_13200.
Step 3: 3-Dehydroquinate <=> 3-Dehydroshikimate. 3-Dehydroquinate <=> 3-Dehydroshikimate + H2O (R03084, EC 4.2.1.10). Catalysed by 3-dehydroquinate dehydratase II: aroQ (C8233_07030).
